reconA (resendislab/Modeling_Heterogeneity_Cancer_Metabolism_MICOM): Phosphatidylinositol phosphate metabolism
Organism: Homo sapiens
3 reactions and 3 genes.

- water + 1-phosphatidyl-1D-myo-inositol 3,5-bisphosphate(5-) <=> hydrogenphosphate + 1-phosphatidyl-1D-myo-inositol 5-phosphate(3-) in the cytoplasm. RE3269 (EC 3.1.3.66), encoded by MTMR2 or MTMR3. PMID 7556092. Recin 1 had irreversible version - PI35P3P - GPR from PI35P3P was added - May 2011 IT
- water + 1-phosphatidyl-1D-myo-inositol 4-phosphate(3-) <=> 1-phosphatidyl-1D-myo-inositol(1-) + hydrogenphosphate in the nucleus. RE3272 (EC 3.1.3.66), no gene assigned. PMID 7556092.
- water + 1-phosphatidyl-1D-myo-inositol(1-) <=> proton + phosphatidate(2-) + myo-inositol in the cytoplasm. RE3273 (EC 3.1.4.4), encoded by PLD2. PMID 3135804.

Genes: MTMR2, MTMR3, PLD2